AGORA2 Escherichia coli 97 0259: Aminobenzoate degradation
Organism: Escherichia coli 97 0259
4 reactions and 7 genes.

1. 4 hydroxybenzoate carboxy lyase phenol forming (4HBZCL)
   4-hydroxybenzoate + H+ <-> CO2 + Phenol  (cytosol)
   Genes: EC990741_RS11290

2. 4-Nitrophenyl phosphate phosphohydrolase (4NTPPH2), EC 3.1.3.1, 3.1.3.2, 3.1.3.41
   4-nitrophenyl phosphate(2-) + H2O -> H+ + phosphate + 4-Hydroxynitrobenzene, p-Nitrophenol  (cytosol)
   Genes: (EC990741_RS12645 or WP_000814405.1) or (WP_000985543.1 or WP_000114248.1)

3. ATP:anthranilate N-adenylyltransferase (AAT)
   anthranilate + ATP <-> N-Adenylylanthranilate + Diphosphate  (cytosol)
   Genes: EC990741_RS02910

4. Acylamide aminohydrolase (BZAMAH), EC 3.5.1.4
   Benzamide + H2O -> benzoate + Ammonium  (cytosol)
   Genes: EC990741_RS11920